One subsystem of AGORA2 Enterococcus faecalis B4638, a genome-scale metabolic model of Enterococcus faecalis B4638, version 2.01: 71 reactions and 37 genes.

- 2,3-cyclic UMP(1-) + H2O => 3-UMP(2-) + H+ in the cytosol. 2,3-Cyclic UMP 3-nucleotidohydrolase (EC 3.1.4.16), encoded by SQM_RS18580 or SQM_RS04535.
- 2,3-Cyclic CMP + H2O => 3-cmp + H+ in the cytosol. 2,3-Cyclic CMP 3-nucleotidohydrolase (EC 3.1.4.16), encoded by SQM_RS04535 or SQM_RS18580.
- 2,3-Cyclic AMP + H2O => 3-AMP(2-) + H+ in the cytosol. 2,3-Cyclic AMP 3-nucleotidohydrolase (EC 3.1.4.16), encoded by SQM_RS18580 or SQM_RS04535.
- 2,3-Cyclic GMP + H2O => 3-GMP + H+ in the cytosol. 2,3-Cyclic GMP 3-nucleotidohydrolase (EC 3.1.4.16), encoded by SQM_RS18580 or SQM_RS04535.
- AMP + ATP <=> 2 ADP in the cytosol. Adenylate Kinase (EC 2.7.4.3), encoded by 1157408.3.221_17.peg.
- AMP + triphosphate(5-) <=> ADP + Diphosphate in the cytosol. adenylate kinase (Inorganic triphosphate) (EC 2.7.4.3), encoded by SQM_RS05105.
- AMP + GTP <=> ADP + GDP in the cytosol. Adentylate Kinase (GTP) (EC 2.7.4.10, 2.7.4.4), encoded by 1157408.3.221_17.peg.
- ATP => 3,5-cyclic AMP(1-) + Diphosphate in the cytosol. Adenylate Cyclase (EC 4.6.1.1), encoded by SQM_RS17300 or SQM_RS17300.
- ADPribose + H2O => AMP + 2 H+ + alpha-D-Ribose 5-phosphate in the cytosol. ADPribose Diphosphatase (EC 3.6.1.13), encoded by SQM_RS17415.
- H2O + adenosine 3,5-bismonophosphate(4-) => AMP + phosphate in the cytosol. 3, 5-Bisphosphate Nucleotidase (EC 3.1.3.7, 3.1.3.97), no gene assigned.
- ATP + Cytidine => ADP + CMP + H+ in the cytosol. ATPcytidine 5-Phosphotransferase (EC 2.7.1.213, 2.7.1.48), encoded by SQM_RS08820.
- Cytidine + GTP => CMP + GDP + H+ in the cytosol. cytidine kinase (GTP) (EC 2.7.1.213, 2.7.1.48), encoded by SQM_RS08820.
- ATP + CMP <=> ADP + CDP in the cytosol. Cytidylate Kinase (CMP) (EC 2.7.4.14, 2.7.4.25), encoded by SQM_RS12375.
- AMP + CTP <=> ADP + CDP in the cytosol. adenylate kinase (CTP), encoded by 1157408.3.221_17.peg.
- ATP + CDP <=> ADP + CTP in the cytosol. Nucleoside-Diphosphate Kinase (ATP:CDP) (EC 2.7.4.6), encoded by SQM_RS09830.
- CTP + Reduced thioredoxin => dCTP + H2O + Oxidized thioredoxin in the cytosol. ribonucleoside-triphosphate reductase (CTP) (EC 1.17.4.2), encoded by SQM_RS17665.
- AMP + dCTP <=> ADP + dCDP in the cytosol. adenylate kinase (dCTP), encoded by 1157408.3.221_17.peg.
- ATP + dCMP <=> ADP + dCDP in the cytosol. Cytidylate Kinase (dCMP) (EC 2.7.4.13, 2.7.4.14, 2.7.4.25), encoded by SQM_RS12375.
- ATP + dCDP <=> ADP + dCTP in the cytosol. Nucleoside-Diphosphate Kinase (ATP:dCDP) (EC 2.7.4.6), encoded by SQM_RS09830.
- CDP + Reduced thioredoxin => dCDP + H2O + Oxidized thioredoxin in the cytosol. Ribonucleoside-Diphosphate Reductase (CDP) (EC 1.17.4.1), encoded by SQM_RS06565 and (SQM_RS06570 or SQM_RS12110) and SQM_RS06560.
- ATP + Deoxyuridine => ADP + dUMP + H+ in the cytosol. Deoxyuridine Kinase (ATP:Deoxyuridine) (EC 2.7.1.145, 2.7.1.21), encoded by SQM_RS16760.
- dUMP + 5,10-Methylenetetrahydrofolate => 7,8-Dihydrofolate + dTMP in the cytosol. Thymidylate Synthase (EC 2.1.1.45), encoded by 1157408.3.1513_20.peg or 1157408.3.3273_20.peg.
- ATP + dTMP => ADP + dTDP in the cytosol. DTMP Kinase (EC 2.7.4.12, 2.7.4.13, 2.7.4.9), encoded by SQM_RS17715.
- AMP + dTTP <=> ADP + dTDP in the cytosol. adenylate kinase (dTTP), encoded by 1157408.3.221_17.peg.
- ATP + dTDP <=> ADP + dTTP in the cytosol. Nucleoside-Diphosphate Kinase (ATP:dTDP) (EC 2.7.4.6), encoded by SQM_RS09830.
- Deoxyuridine + phosphate <=> 2-Deoxy-D-ribose 1-phosphate + uracil in the cytosol. Deoxyuridine Phosphorylase (EC 2.4.2.1, 2.4.2.2, 2.4.2.3, 2.4.2.4), encoded by (SQM_RS04915 or SQM_RS04920) or SQM_RS04865.
- H2O + Inosine => Hypoxanthine + D-ribose in the cytosol. Inosine hydrolase (EC 3.2.2.8), encoded by SQM_RS14135.
- H2O + Hypoxanthine + NAD+ => H+ + NADH + Xanthine in the cytosol. hypoxanthine dehydrogenase (EC 1.17.1.4), encoded by SQM_RS16830 or SQM_RS16830.
- phosphate + xanthosine <=> alpha-D-Ribose 1-phosphate + Xanthine in the cytosol. Purine-Nucleoside Phosphorylase (Xanthosine) (EC 2.4.2.-, 2.4.2.1), encoded by SQM_RS04920 or SQM_RS04915.
- Adenosine + phosphate <=> Adenine + alpha-D-Ribose 1-phosphate in the cytosol. Purine-Nucleoside Phosphorylase (Adenosine) (EC 2.4.2.1), encoded by SQM_RS04920 or SQM_RS04915.
- Adenine + H2O + H+ => Hypoxanthine + Ammonium in the cytosol. adenine deaminase (EC 3.5.4.2), encoded by SQM_RS10800.
- ATP + GDP <=> ADP + GTP in the cytosol. Nucleoside-Diphosphate Kinase (ATP:GDP) (EC 2.7.4.6), encoded by SQM_RS09830.
- ATP + UDP <=> ADP + UTP in the cytosol. Nucleoside-Diphosphate Kinase (ATP:UDP) (EC 2.7.4.6), encoded by 1157408.3.996_16.peg.
- ATP + Ammonium + UTP => ADP + CTP + 2 H+ + phosphate in the cytosol. CTP Synthase (NH3) (EC 6.3.4.2), encoded by SQM_RS10435.
- Cytidine + UTP => CMP + H+ + UDP in the cytosol. UTPcytidine 5-phosphotransferase (EC 2.7.1.48), encoded by SQM_RS08820.
- Reduced thioredoxin + UTP => dUTP + H2O + Oxidized thioredoxin in the cytosol. ribonucleoside-triphosphate reductase (UTP) (EC 1.17.4.2), encoded by SQM_RS17665.
- AMP + dUTP <=> ADP + dUDP in the cytosol. adenylate kinase (dUTP), encoded by 1157408.3.221_17.peg.
- ATP + dUDP <=> ADP + dUTP in the cytosol. Nucleoside-Diphosphate Kinase (ATP:dUDP) (EC 2.7.4.6), encoded by SQM_RS09830.
- AMP + UTP <=> ADP + UDP in the cytosol. Uridine triphosphate:AMP phosphotransferase (EC 2.7.4.10), encoded by 1157408.3.221_17.peg.
- AMP + H2O => Adenosine + phosphate in the cytosol. 5-Nucleotidase (AMP) (EC 3.1.3.5), encoded by SQM_RS04535.
- ADP + Reduced thioredoxin => dADP + H2O + Oxidized thioredoxin in the cytosol. Ribonucleoside-Diphosphate Reductase (ADP) (EC 1.17.4.1), encoded by SQM_RS06560 and SQM_RS06565 and (SQM_RS12110 or SQM_RS06570).
- AMP + dATP <=> ADP + dADP in the cytosol. adenylate kinase (dATP), encoded by 1157408.3.221_17.peg.
- dATP + GMP <=> dADP + GDP in the cytosol. guanylate kinase (GMPdATP) (EC 2.7.4.8), encoded by SQM_RS16950 or SQM_RS19985.
- ATP + dADP <=> ADP + dATP in the cytosol. Nucleoside-Diphosphate Kinase (ATP:dADP) (EC 2.7.4.6), encoded by SQM_RS09830.
- ATP + dAMP(2-) <=> ADP + dADP in the cytosol. ATP:AMP Phosphotransferase Ec:2.7.4.11, encoded by SQM_RS05105.
- GDP + Reduced thioredoxin => dGDP + H2O + Oxidized thioredoxin in the cytosol. Ribonucleoside-Diphosphate Reductase (GDP) (EC 1.17.4.1), encoded by SQM_RS06565 and (SQM_RS12110 or SQM_RS06570) and SQM_RS06560.
- AMP + dGTP <=> ADP + dGDP in the cytosol. adenylate kinase (dGTP), encoded by 1157408.3.221_17.peg.
- ATP + dGMP <=> ADP + dGDP in the cytosol. Deoxyguanylate Kinase (dGMP:ATP) (EC 2.7.4.12, 2.7.4.13, 2.7.4.8), encoded by SQM_RS16950 or SQM_RS19985.
- ATP + dGDP <=> ADP + dGTP in the cytosol. Nucleoside-Diphosphate Kinase (ATP:dGDP) (EC 2.7.4.6), encoded by SQM_RS09830.
- Reduced thioredoxin + UDP => dUDP + H2O + Oxidized thioredoxin in the cytosol. Ribonucleoside-Diphosphate Reductase (UDP) (EC 1.17.4.1), encoded by (SQM_RS12110 or SQM_RS06570) and SQM_RS06565 and SQM_RS06560.
- ATP + Reduced thioredoxin => dATP + H2O + Oxidized thioredoxin in the cytosol. ribonucleoside-triphosphate reductase (ATP) (EC 1.17.4.2), encoded by SQM_RS17665.
- GTP + Reduced thioredoxin => dGTP + H2O + Oxidized thioredoxin in the cytosol. ribonucleoside-triphosphate reductase (GTP) (EC 1.17.4.2), encoded by SQM_RS17665.
- ATP + H+ + sulfate => 5-adenylyl sulfate(2-) + Diphosphate in the cytosol. Sulfate Adenylyltransferase (EC 2.7.7.4), encoded by 1157408.3.1276_11.peg.
- ATP + Thymidine => ADP + dTMP + H+ in the cytosol. Thymidine Kinase (ATP:Thymidine) (EC 2.7.1.145, 2.7.1.21), encoded by SQM_RS16760.
- ATP + UMP => ADP + UDP in the cytosol. uridylate kinase (UMP) (EC 2.7.4.22), encoded by 1157408.3.2234_15.peg.
- L-aspartate + GTP + IMP => N6-(1,2-Dicarboxyethyl)-AMP + GDP + 2 H+ + phosphate in the cytosol. Adenylosuccinate Synthase (EC 6.3.4.4), encoded by 1157408.3.58.peg.
- Cytidine + ITP(3-) => CMP + H+ + IDP(3-) in the cytosol. ITPcytidine 5-phosphotransferase (EC 2.7.4.14), encoded by SQM_RS12375.
- ATP + IDP(3-) <=> ADP + ITP(3-) in the cytosol. Nucleoside-Diphosphate Kinase (ATP:IDP) (EC 2.7.4.6), encoded by SQM_RS09830.
- 2-deoxyadenosine + H2O + H+ => Deoxyinosine + Ammonium in the cytosol. Deoxyadenosine Deaminase (EC 3.5.4.4), encoded by SQM_RS04855.
- ATP + 2-deoxyadenosine => ADP + dAMP(2-) + H+ in the cytosol. Deoxyadenosine Kinase (EC 2.7.1.145, 2.7.1.74, 2.7.1.76), encoded by SQM_RS08430 and SQM_RS08430.
- dAMP(2-) + H2O => 2-deoxyadenosine + phosphate in the cytosol. 5-Nucleotidase (dAMP) (EC 3.1.3.5, 3.1.3.89), encoded by SQM_RS04535.
- ATP + GMP <=> ADP + GDP in the cytosol. Guanylate Kinase (GMP:ATP) (EC 2.7.4.8), encoded by SQM_RS19985 or SQM_RS16950.
- GMP + 2 H+ + NADPH => IMP + NADP+ + Ammonium in the cytosol. GMP Reductase (EC 1.7.1.7), encoded by 1157408.3.2263.peg.
- H2O + IMP + NAD+ => H+ + NADH + Xanthosine 5-phosphate in the cytosol. IMP Dehydrogenase (EC 1.1.1.205), encoded by 1157408.3.165_19.peg or 1157408.3.1856_19.peg.
- ATP + L-glutamine + H2O + Xanthosine 5-phosphate => AMP + L-glutamate + GMP + 2 H+ + Diphosphate in the cytosol. GMP Synthase (EC 6.3.5.2), encoded by 1157408.3.4_17.peg.
- GMP + H2O => Guanosine + phosphate in the cytosol. 5-Nucleotidase (GMP) (EC 3.1.3.5), encoded by SQM_RS04535.
- Guanosine + H2O => Guanine + D-ribose in the cytosol. Guanosine ribohydrolase (EC 3.2.2.1), encoded by SQM_RS14135.
- H2O + Xanthosine 5-phosphate => phosphate + xanthosine in the cytosol. 5-Nucleotidase (XMP) (EC 3.1.3.5), encoded by SQM_RS04535.
- H2O + xanthosine => D-ribose + Xanthine in the cytosol. Xanthosine hydrolase (EC 3.2.2.8), encoded by SQM_RS14135.
- dGMP + H2O => Deoxyguanosine + phosphate in the cytosol. 5-Nucleotidase (dGMP) (EC 3.1.3.5, 3.1.3.89), encoded by SQM_RS04535.
- ATP + Deoxyguanosine => ADP + dGMP + H+ in the cytosol. ATP:Deoxyguanosine 5-Phosphotransferase (EC 2.7.1.113), encoded by SQM_RS08430 and SQM_RS08430.

Subsystem: Nucleotide interconversion